Model Exported from COBRA Toolbox (hongzhonglu/yeast_GEM_multi_omics_analysis): Transport [ce, erm]
Organism: Saccharomyces cerevisiae S288C
44 reactions.

reaction | equation | compartment | EC | gene rule | PMID
1-phosphatidyl-1D-myo-inositol (1-16:0, 2-16:1) transport, ER membrane-cell envelope | 1-phosphatidyl-1D-myo-inositol (1-16:0, 2-16:1) (s_3118) ⇌ 1-phosphatidyl-1D-myo-inositol (1-16:0, 2-16:1) (s_3323) | cytoplasm | - | - | -
1-phosphatidyl-1D-myo-inositol (1-16:1, 2-16:1) transport, ER membrane-cell envelope | 1-phosphatidyl-1D-myo-inositol (1-16:1, 2-16:1) (s_3119) ⇌ 1-phosphatidyl-1D-myo-inositol (1-16:1, 2-16:1) (s_3326) | cytoplasm | - | - | -
1-phosphatidyl-1D-myo-inositol (1-18:0, 2-16:1) transport, ER membrane-cell envelope | 1-phosphatidyl-1D-myo-inositol (1-18:0, 2-16:1) (s_3120) ⇌ 1-phosphatidyl-1D-myo-inositol (1-18:0, 2-16:1) (s_3328) | cytoplasm | - | - | -
1-phosphatidyl-1D-myo-inositol (1-18:1, 2-16:1) transport, ER membrane-cell envelope | 1-phosphatidyl-1D-myo-inositol (1-18:1, 2-16:1) (s_3121) ⇌ 1-phosphatidyl-1D-myo-inositol (1-18:1, 2-16:1) (s_3330) | cytoplasm | - | - | -
1-phosphatidyl-1D-myo-inositol (1-16:0, 2-18:1) transport, ER membrane-cell envelope | 1-phosphatidyl-1D-myo-inositol (1-16:0, 2-18:1) (s_3122) ⇌ 1-phosphatidyl-1D-myo-inositol (1-16:0, 2-18:1) (s_3332) | cytoplasm | - | - | -
1-phosphatidyl-1D-myo-inositol (1-16:1, 2-18:1) transport, ER membrane-cell envelope | 1-phosphatidyl-1D-myo-inositol (1-16:1, 2-18:1) (s_3123) ⇌ 1-phosphatidyl-1D-myo-inositol (1-16:1, 2-18:1) (s_3334) | cytoplasm | - | - | -
1-phosphatidyl-1D-myo-inositol (1-18:0, 2-18:1) transport, ER membrane-cell envelope | 1-phosphatidyl-1D-myo-inositol (1-18:0, 2-18:1) (s_3124) ⇌ 1-phosphatidyl-1D-myo-inositol (1-18:0, 2-18:1) (s_3336) | cytoplasm | - | - | -
1-phosphatidyl-1D-myo-inositol (1-18:1, 2-18:1) transport, ER membrane-cell envelope | 1-phosphatidyl-1D-myo-inositol (1-18:1, 2-18:1) (s_3125) ⇌ 1-phosphatidyl-1D-myo-inositol (1-18:1, 2-18:1) (s_3338) | cytoplasm | - | - | -
phosphatidylcholine (1-16:0, 2-16:1) transport, ER membrane-cell envelope | phosphatidylcholine (1-16:0, 2-16:1) (s_3207) ⇌ phosphatidylcholine (1-16:0, 2-16:1) (s_3448) | cytoplasm | - | - | -
phosphatidylcholine (1-16:1, 2-16:1) transport, ER membrane-cell envelope | phosphatidylcholine (1-16:1, 2-16:1) (s_3208) ⇌ phosphatidylcholine (1-16:1, 2-16:1) (s_3452) | cytoplasm | - | - | -
phosphatidylcholine (1-18:0, 2-16:1) transport, ER membrane-cell envelope | phosphatidylcholine (1-18:0, 2-16:1) (s_3209) ⇌ phosphatidylcholine (1-18:0, 2-16:1) (s_3454) | cytoplasm | - | - | -
phosphatidylcholine (1-18:1, 2-16:1) transport, ER membrane-cell envelope | phosphatidylcholine (1-18:1, 2-16:1) (s_3210) ⇌ phosphatidylcholine (1-18:1, 2-16:1) (s_3456) | cytoplasm | - | - | -
phosphatidylcholine (1-16:0, 2-18:1) transport, ER membrane-cell envelope | phosphatidylcholine (1-16:0, 2-18:1) (s_3211) ⇌ phosphatidylcholine (1-16:0, 2-18:1) (s_3458) | cytoplasm | - | - | -
phosphatidylcholine (1-16:1, 2-18:1) transport, ER membrane-cell envelope | phosphatidylcholine (1-16:1, 2-18:1) (s_3212) ⇌ phosphatidylcholine (1-16:1, 2-18:1) (s_3460) | cytoplasm | - | - | -
phosphatidylcholine (1-18:0, 2-18:1) transport, ER membrane-cell envelope | phosphatidylcholine (1-18:0, 2-18:1) (s_3213) ⇌ phosphatidylcholine (1-18:0, 2-18:1) (s_3461) | cytoplasm | - | - | -
phosphatidylcholine (1-18:1, 2-18:1) transport, ER membrane-cell envelope | phosphatidylcholine (1-18:1, 2-18:1) (s_3214) ⇌ phosphatidylcholine (1-18:1, 2-18:1) (s_3462) | cytoplasm | - | - | -
lignoceric acid transport, cell envelope-ER membrane | lignoceric acid (s_2864) ⇌ lignoceric acid (s_2869) | cytoplasm | - | - | -
cerotic acid transport, cell envelope-ER membrane | cerotic acid (s_2866) ⇌ cerotic acid (s_2870) | cytoplasm | - | - | -
phosphatidate (1-16:0, 2-16:1) transport, cell envelope-ER membrane | phosphatidate (1-16:0, 2-16:1) (s_3527) ⇌ phosphatidate (1-16:0, 2-16:1) (s_2954) | cytoplasm | - | - | -
phosphatidate (1-16:1, 2-16:1) transport, cell envelope-ER membrane | phosphatidate (1-16:1, 2-16:1) (s_3528) ⇌ phosphatidate (1-16:1, 2-16:1) (s_2956) | cytoplasm | - | - | -
phosphatidate (1-18:0, 2-16:1) transport, cell envelope-ER membrane | phosphatidate (1-18:0, 2-16:1) (s_3529) ⇌ phosphatidate (1-18:0, 2-16:1) (s_2958) | cytoplasm | - | - | -
phosphatidate (1-18:1, 2-16:1) transport, cell envelope-ER membrane | phosphatidate (1-18:1, 2-16:1) (s_3530) ⇌ phosphatidate (1-18:1, 2-16:1) (s_2960) | cytoplasm | - | - | -
phosphatidate (1-16:0, 2-18:1) transport, cell envelope-ER membrane | phosphatidate (1-16:0, 2-18:1) (s_3531) ⇌ phosphatidate (1-16:0, 2-18:1) (s_2955) | cytoplasm | - | - | -
phosphatidate (1-16:1, 2-18:1) transport, cell envelope-ER membrane | phosphatidate (1-16:1, 2-18:1) (s_3532) ⇌ phosphatidate (1-16:1, 2-18:1) (s_2957) | cytoplasm | - | - | -
phosphatidate (1-18:0, 2-18:1) transport, cell envelope-ER membrane | phosphatidate (1-18:0, 2-18:1) (s_3533) ⇌ phosphatidate (1-18:0, 2-18:1) (s_2959) | cytoplasm | - | - | -
phosphatidate (1-18:1, 2-18:1) transport, cell envelope-ER membrane | phosphatidate (1-18:1, 2-18:1) (s_3534) ⇌ phosphatidate (1-18:1, 2-18:1) (s_2961) | cytoplasm | - | - | -
1-phosphatidyl-1D-myo-inositol 4-phosphate (1-16:0, 2-16:1) transport, cell envelope-ER membrane | 1-phosphatidyl-1D-myo-inositol 4-phosphate (1-16:0, 2-16:1) (s_3325) ⇌ 1-phosphatidyl-1D-myo-inositol 4-phosphate (1-16:0, 2-16:1) (s_3584) | cytoplasm | - | - | -
1-phosphatidyl-1D-myo-inositol 4-phosphate (1-16:1, 2-16:1) transport, cell envelope-ER membrane | 1-phosphatidyl-1D-myo-inositol 4-phosphate (1-16:1, 2-16:1) (s_3327) ⇌ 1-phosphatidyl-1D-myo-inositol 4-phosphate (1-16:1, 2-16:1) (s_3585) | cytoplasm | - | - | -
1-phosphatidyl-1D-myo-inositol 4-phosphate (1-18:0, 2-16:1) transport, cell envelope-ER membrane | 1-phosphatidyl-1D-myo-inositol 4-phosphate (1-18:0, 2-16:1) (s_3329) ⇌ 1-phosphatidyl-1D-myo-inositol 4-phosphate (1-18:0, 2-16:1) (s_3586) | cytoplasm | - | - | -
1-phosphatidyl-1D-myo-inositol 4-phosphate (1-18:1, 2-16:1) transport, cell envelope-ER membrane | 1-phosphatidyl-1D-myo-inositol 4-phosphate (1-18:1, 2-16:1) (s_3331) ⇌ 1-phosphatidyl-1D-myo-inositol 4-phosphate (1-18:1, 2-16:1) (s_3587) | cytoplasm | - | - | -
1-phosphatidyl-1D-myo-inositol 4-phosphate (1-16:0, 2-18:1) transport, cell envelope-ER membrane | 1-phosphatidyl-1D-myo-inositol 4-phosphate (1-16:0, 2-18:1) (s_3333) ⇌ 1-phosphatidyl-1D-myo-inositol 4-phosphate (1-16:0, 2-18:1) (s_3588) | cytoplasm | - | - | -
1-phosphatidyl-1D-myo-inositol 4-phosphate (1-16:1, 2-18:1) transport, cell envelope-ER membrane | 1-phosphatidyl-1D-myo-inositol 4-phosphate (1-16:1, 2-18:1) (s_3335) ⇌ 1-phosphatidyl-1D-myo-inositol 4-phosphate (1-16:1, 2-18:1) (s_3589) | cytoplasm | - | - | -
1-phosphatidyl-1D-myo-inositol 4-phosphate (1-18:0, 2-18:1) transport, cell envelope-ER membrane | 1-phosphatidyl-1D-myo-inositol 4-phosphate (1-18:0, 2-18:1) (s_3337) ⇌ 1-phosphatidyl-1D-myo-inositol 4-phosphate (1-18:0, 2-18:1) (s_3590) | cytoplasm | - | - | -
1-phosphatidyl-1D-myo-inositol 4-phosphate (1-18:1, 2-18:1) transport, cell envelope-ER membrane | 1-phosphatidyl-1D-myo-inositol 4-phosphate (1-18:1, 2-18:1) (s_3339) ⇌ 1-phosphatidyl-1D-myo-inositol 4-phosphate (1-18:1, 2-18:1) (s_3591) | cytoplasm | - | - | -
1-phosphatidyl-1D-myo-inositol 4,5-bisphosphate (1-16:0, 2-16:1) transport, cell envelope-ER membrane | 1-phosphatidyl-1D-myo-inositol 4,5-bisphosphate (1-16:0, 2-16:1) (s_3408) ⇌ 1-phosphatidyl-1D-myo-inositol 4,5-bisphosphate (1-16:0, 2-16:1) (s_3608) | cytoplasm | - | - | -
1-phosphatidyl-1D-myo-inositol 4,5-bisphosphate (1-16:1, 2-16:1) transport, cell envelope-ER membrane | 1-phosphatidyl-1D-myo-inositol 4,5-bisphosphate (1-16:1, 2-16:1) (s_3409) ⇌ 1-phosphatidyl-1D-myo-inositol 4,5-bisphosphate (1-16:1, 2-16:1) (s_3609) | cytoplasm | - | - | -
1-phosphatidyl-1D-myo-inositol 4,5-bisphosphate (1-18:0, 2-16:1) transport, cell envelope-ER membrane | 1-phosphatidyl-1D-myo-inositol 4,5-bisphosphate (1-18:0, 2-16:1) (s_3410) ⇌ 1-phosphatidyl-1D-myo-inositol 4,5-bisphosphate (1-18:0, 2-16:1) (s_3610) | cytoplasm | - | - | -
1-phosphatidyl-1D-myo-inositol 4,5-bisphosphate (1-18:1, 2-16:1) transport, cell envelope-ER membrane | 1-phosphatidyl-1D-myo-inositol 4,5-bisphosphate (1-18:1, 2-16:1) (s_3411) ⇌ 1-phosphatidyl-1D-myo-inositol 4,5-bisphosphate (1-18:1, 2-16:1) (s_3611) | cytoplasm | - | - | -
1-phosphatidyl-1D-myo-inositol 4,5-bisphosphate (1-16:0, 2-18:1) transport, cell envelope-ER membrane | 1-phosphatidyl-1D-myo-inositol 4,5-bisphosphate (1-16:0, 2-18:1) (s_3412) ⇌ 1-phosphatidyl-1D-myo-inositol 4,5-bisphosphate (1-16:0, 2-18:1) (s_3612) | cytoplasm | - | - | -
1-phosphatidyl-1D-myo-inositol 4,5-bisphosphate (1-16:1, 2-18:1) transport, cell envelope-ER membrane | 1-phosphatidyl-1D-myo-inositol 4,5-bisphosphate (1-16:1, 2-18:1) (s_3413) ⇌ 1-phosphatidyl-1D-myo-inositol 4,5-bisphosphate (1-16:1, 2-18:1) (s_3613) | cytoplasm | - | - | -
1-phosphatidyl-1D-myo-inositol 4,5-bisphosphate (1-18:0, 2-18:1) transport, cell envelope-ER membrane | 1-phosphatidyl-1D-myo-inositol 4,5-bisphosphate (1-18:0, 2-18:1) (s_3414) ⇌ 1-phosphatidyl-1D-myo-inositol 4,5-bisphosphate (1-18:0, 2-18:1) (s_3614) | cytoplasm | - | - | -
1-phosphatidyl-1D-myo-inositol 4,5-bisphosphate (1-18:1, 2-18:1) transport, cell envelope-ER membrane | 1-phosphatidyl-1D-myo-inositol 4,5-bisphosphate (1-18:1, 2-18:1) (s_3415) ⇌ 1-phosphatidyl-1D-myo-inositol 4,5-bisphosphate (1-18:1, 2-18:1) (s_3615) | cytoplasm | - | - | -
zymosteryl palmitoleate transport, ER membrane-cell envelope | zymosteryl palmitoleate (s_3446) ⇌ zymosteryl palmitoleate (s_3669) | cytoplasm | - | - | -
zymosteryl oleate transport, ER membrane-cell envelope | zymosteryl oleate (s_3445) ⇌ zymosteryl oleate (s_3670) | cytoplasm | - | - | -